Glycerolipid metabolism in Limosilactobacillus reuteri
Subsystem of Lactobacillus reuteri strain 105n (Tjmoutinho/Lactobacillus), a genome-scale metabolic model of Limosilactobacillus reuteri. It holds 4 reactions and 7 genes.
The model file names no subsystems; reactions are grouped by the subsystem or pathway that their identifiers have in BiGG, VMH, KEGG or MetaCyc, so a group may be only a fragment of its pathway.

reaction | equation | compartment | EC | gene rule | PMID
glycerol:NAD+ 2-oxidoreductase | NAD + Glycerol <-> NADH + H+ + Glycerone | cytosol | 1.1.1.6 | 1598_._340_._peg_._404 or 1598_._340_._peg_._404 | -
ATP:glycerol 3-phosphotransferase | ATP + Glycerol <-> ADP + H+ + Glycerol-3-phosphate | cytosol | 2.7.1.30 | 1598_._340_._peg_._1081 | -
Glycerol:NAD+ oxidoreductase | NAD + Glycerol <-> NADH + H+ + D-Glyceraldehyde | cytosol | 1.1.1.-, 1.1.1.1, 1.1.1.21 | 1598_._340_._peg_._1267 or 1598_._340_._peg_._214 or 1598_._340_._peg_._5 or 1598_._340_._peg_._700 | -
propane-1,3-diol:NAD+ 1-oxidoreductase | NAD + 1,3-Propanediol <-> NADH + H+ + 3-Hydroxypropanal | cytosol | 1.1.1.202 | 1598_._340_._peg_._1437 or 1598_._340_._peg_._1437 | -